Starch and sucrose metabolism in Clostridium sp. CAG:964
Subsystem of 1262848.0 (lanl/friendlyNets), a genome-scale metabolic model of Clostridium sp. CAG:964. It holds 8 reactions and 7 genes.
The model file names no subsystems; reactions are grouped by the subsystem or pathway that their identifiers have in BiGG, VMH, KEGG or MetaCyc, so a group may be only a fragment of its pathway.

reaction | equation | compartment | EC | gene rule | PMID
maltose glucohydrolase | H2O + Maltose => 2 D-Glucose | cytosol | 3.2.1.20 | CDC79028.1 | -
Amylomaltase (maltotetraose) | Maltose + Maltotetraose <=> D-Glucose + Maltopentaose | cytosol | 2.4.1.25, 2.4.1.8, 3.2.1.20 | CDC77565.1 | -
Maltose:phosphate 1-beta-D-glucosyltransferase | Phosphate + Maltose <=> beta-D-Glucose 1-phosphate + D-Glucose | cytosol | 2.4.1.8 | CDC77567.1 | -
Amylomaltase (maltopentaose) | Maltose + Maltopentaose <=> Maltohexaose + D-Glucose | cytosol | 2.4.1.25, 2.4.1.8, 3.2.1.20 | CDC77565.1 | -
Amylomaltase (maltotriose) | Amylotriose + Maltose <=> D-Glucose + Maltotetraose | cytosol | 2.4.1.25, 2.4.1.8, 3.2.1.20 | CDC77565.1 | -
ATP:alpha-D-glucose-1-phosphate adenylyltransferase | ATP + Glucose-1-phosphate => ADPglucose + PPi | cytosol | 2.7.7.27 | CDC81746.1 and CDC81748.1 | -
CTP:alpha-D-glucose-1-phosphate cytidylyltransferase | CTP + Glucose-1-phosphate => PPi + CDP-glucose | cytosol | 2.7.7.33 | CDC77726.1 | -
cellobiose glucohydrolase | CELB + H2O => 2 D-Glucose | cytosol | 3.2.1.21, 3.2.1.74 | CDC80816.1 | -